One subsystem of Path2Models BMID000000141555, a genome-scale metabolic model of Staphylococcus aureus (strain MRSA252): 7 reactions and 8 genes.
The model assigns no subsystems; reactions are grouped by the KEGG pathway of their KEGG reaction, so a group may be only a fragment of its pathway. Arrows are two-way because the pipeline did not curate directions.

- D-xylulose 5-phosphate(2-) ⇌ D-ribulose 5-phosphate(2-) in the intracellular. D-Ribulose-5-phosphate 3-epimerase (EC 5.1.3.1), encoded by SAR1198.
- H(+) + D-ribulose 5-phosphate(2-) + ADP ⇌ ATP + D-Ribulose in the intracellular. ATP:D-ribulose 5-phosphotransferase (EC 2.7.1.16, 2.7.1.47), encoded by SAR0557.
- H(+) + NADH(2-) + D-ribulose 5-phosphate(2-) ⇌ D-ribitol 5-phosphate(2-) + NAD(+) in the intracellular. D-Ribitol-5-phosphate:NAD+ 2-oxidoreductase (EC 1.1.1.137), encoded by SAR0247 or SAR0253.
- H(+) + D-ribulose 5-phosphate(2-) + NADPH ⇌ D-ribitol 5-phosphate(2-) + NADP(+) in the intracellular. D-Ribitol-5-phosphate:NADP+ 2-oxidoreductase (EC 1.1.1.137), encoded by SAR0247 or SAR0253.
- H2O + NADP(+) + 2,5-dioxopentanoate ⇌ 2 H(+) + 2-oxoglutarate + NADPH in the intracellular. 2,5-dioxopentanoate:NADP+ 5-oxidoreductase (EC 1.2.1.-, 1.2.1.26, 1.2.1.3), encoded by SAR0169 or SAR2013 or SAR2210.
- H(+) + ADP + L-ribulose 5-phosphate(2-) ⇌ L-Ribulose + ATP in the intracellular. ATP:L-ribulose 5-phosphotransferase (EC 2.7.1.16), encoded by SAR0557.
- H(+) + diphosphate(3-) + UDP-D-glucose(2-) ⇌ H(+) + UTP (3-) + alpha-D-glucose 1-phosphate(2-) in the intracellular. UTP:alpha-D-glucose-1-phosphate uridylyltransferase (EC 2.7.7.9), encoded by SAR2579.

Subsystem: Pentose and glucuronate interconversions